Vitamin B6 metabolism in an organism or community that the file does not name
Subsystem of bin72.mdl (vicru93/Community-scale-metabolic-modelling-in-AD), a genome-scale metabolic model of an organism or community that the file does not name. It holds 7 reactions and 12 genes.
The model file names no subsystems; reactions are grouped by the subsystem or pathway that their identifiers have in BiGG, VMH, KEGG or MetaCyc, so a group may be only a fragment of its pathway.

1. pyridoxine 5'-phosphate synthase (rxn04070_c0), EC 2.6.99.2
   1-deoxy-D-xylulose5-phosphate + 3-Amino-2-oxopropyl phosphate → 2 H2O + Phosphate + H+ + Pyridoxine phosphate  (cytosol)
   Genes: bin72.fa_assembly.RAST.CDS.66 and bin72.fa_assembly.RAST.CDS.66_mRNA

2. Pyridoxine 5-phosphate:oxygen oxidoreductase (deaminating) (rxn00209_c0), EC 1.4.3.5
   O2 + Pyridoxine phosphate → Pyridoxal phosphate + H2O2  (cytosol)
   Genes: bin72.fa_assembly.RAST.CDS.590_mRNA and bin72.fa_assembly.RAST.CDS.1922 and bin72.fa_assembly.RAST.CDS.590 and bin72.fa_assembly.RAST.CDS.1922_mRNA

3. Pyridoxamine-5'-phosphate:oxygen oxidoreductase (deaminating) (rxn00208_c0), EC 1.4.3.5
   H2O + O2 + Pyridoxamine phosphate → NH3 + Pyridoxal phosphate + H2O2  (cytosol)
   Genes: bin72.fa_assembly.RAST.CDS.590_mRNA and bin72.fa_assembly.RAST.CDS.1922 and bin72.fa_assembly.RAST.CDS.590 and bin72.fa_assembly.RAST.CDS.1922_mRNA

4. 4-phospho-D-erythronate:NAD+ 2-oxidoreductase (rxn02939_c0), EC 1.1.1.290
   NAD + 4-Phosphoerythronate ⇌ NADH + H+ + 2-Oxo-3-hydroxy-4-phosphobutanoate  (cytosol)
   Genes: bin72.fa_assembly.RAST.CDS.1457_mRNA and bin72.fa_assembly.RAST.CDS.1457

5. O-Phospho-4-hydroxy-L-threonine:2-oxoglutarate aminotransferase (rxn03445_c0), EC 2.6.1.52
   2-Oxoglutarate + 4-(Phosphonooxy)-threonine ⇌ L-Glutamate + 2-Oxo-3-hydroxy-4-phosphobutanoate  (cytosol)
   Genes: bin72.fa_assembly.RAST.CDS.1806 and bin72.fa_assembly.RAST.CDS.1806_mRNA

6. O-Phospho-4-hydroxy-L-threonine phospho-lyase (adding water) (rxn03446_c0), EC 4.2.3.1
   H2O + 4-(Phosphonooxy)-threonine → Phosphate + 4-Hydroxy-L-threonine  (cytosol)
   Genes: bin72.fa_assembly.RAST.CDS.1243 and bin72.fa_assembly.RAST.CDS.1243_mRNA

7. Pyridoxal 5-phosphate synthase (rxn05144_c0)
   L-Glutamine + Glyceraldehyde3-phosphate + D-Ribulose5-phosphate → 3 H2O + Phosphate + Pyridoxal phosphate + L-Glutamate + H+  (cytosol)